Latilactobacillus_curvatus_ELA214061__testmultiplegenomes.RAST.fbamodel (TheMEMOLab/SalmonMicrobialGenomeAtlas_SMGA): Glycine, serine and threonine metabolism
Organism: Latilactobacillus curvatus
7 reactions and 10 genes.
The model file names no subsystems; reactions are grouped by the subsystem or pathway that their identifiers have in BiGG, VMH, KEGG or MetaCyc, so a group may be only a fragment of its pathway.

reaction | equation | compartment | EC | gene rule | PMID
rxn01102_c0: ATP:(R)-glycerate 3-phosphotransferase | ATP + Glycerate → ADP + H+ + 3-Phosphoglycerate | cytosol_0 | 2.7.1.31 | Latilactobacillus_curvatus_ELA214061__testmultiplegenomes.RAST.CDS.120 | -
rxn01101_c0: 3-Phospho-D-glycerate:NAD+ 2-oxidoreductase | NAD + 3-Phosphoglycerate ⇌ NADH + H+ + 3-Phosphonooxypyruvate | cytosol_0 | 1.1.1.95 | Latilactobacillus_curvatus_ELA214061__testmultiplegenomes.RAST.CDS.1121 | -
rxn00737_c0: L threonine ammonia lyase 2 oxobutanoate forming | L-Threonine → NH3 + 2-Oxobutyrate | cytosol_0 | 4.3.1.19 | Latilactobacillus_curvatus_ELA214061__testmultiplegenomes.RAST.CDS.1023 | -
rxn10770_c0: choline dehydrogenase | NAD + Choline ⇌ NADH + H+ + Betaine aldehyde | cytosol_0 | 1.1.1.1 | Latilactobacillus_curvatus_ELA214061__testmultiplegenomes.RAST.CDS.1007 or Latilactobacillus_curvatus_ELA214061__testmultiplegenomes.RAST.CDS.1119 or Latilactobacillus_curvatus_ELA214061__testmultiplegenomes.RAST.CDS.1308 | -
rxn00165_c0: L-serine ammonia-lyase | L-Serine → NH3 + Pyruvate | cytosol_0 | 4.2.1.13, 4.3.1.17, 4.3.1.19 | (Latilactobacillus_curvatus_ELA214061__testmultiplegenomes.RAST.CDS.381 and Latilactobacillus_curvatus_ELA214061__testmultiplegenomes.RAST.CDS.382) or Latilactobacillus_curvatus_ELA214061__testmultiplegenomes.RAST.CDS.1023 | -
rxn00692_c0: 5,10-Methylenetetrahydrofolate:glycine hydroxymethyltransferase | H2O + Glycine + 5-10-Methylenetetrahydrofolate ⇌ L-Serine + Tetrahydrofolate | cytosol_0 | 2.1.2.1 | Latilactobacillus_curvatus_ELA214061__testmultiplegenomes.RAST.CDS.354 | -
rxn06600_c0: S aminomethyldihydrolipoylprotein 6S tetrahydrofolate aminomethyltransferase ammonia forming | Tetrahydrofolate + S-Aminomethyldihydrolipoylprotein → NH3 + 5-10-Methylenetetrahydrofolate + Dihydrolipolprotein | cytosol_0 | 2.1.2.10 | Latilactobacillus_curvatus_ELA214061__testmultiplegenomes.RAST.CDS.1674 | -

Genes: Latilactobacillus_curvatus_ELA214061__testmultiplegenomes.RAST.CDS.381, Latilactobacillus_curvatus_ELA214061__testmultiplegenomes.RAST.CDS.382, Latilactobacillus_curvatus_ELA214061__testmultiplegenomes.RAST.CDS.1023, Latilactobacillus_curvatus_ELA214061__testmultiplegenomes.RAST.CDS.120, Latilactobacillus_curvatus_ELA214061__testmultiplegenomes.RAST.CDS.354, Latilactobacillus_curvatus_ELA214061__testmultiplegenomes.RAST.CDS.1121, Latilactobacillus_curvatus_ELA214061__testmultiplegenomes.RAST.CDS.1674, Latilactobacillus_curvatus_ELA214061__testmultiplegenomes.RAST.CDS.1007, Latilactobacillus_curvatus_ELA214061__testmultiplegenomes.RAST.CDS.1119, Latilactobacillus_curvatus_ELA214061__testmultiplegenomes.RAST.CDS.1308